Path2Models BMID000000141252: Ubiquinone and other terpenoid-quinone biosynthesis
Organism: Clostridium novyi (strain NT)
1 reaction and 2 genes.
The model assigns no subsystems; reactions are grouped by the KEGG pathway of their KEGG reaction, so a group may be only a fragment of its pathway. Arrows are two-way because the pipeline did not curate directions.

1. L-tyrosine:2-oxoglutarate aminotransferase (MNXR32524_i), EC 2.6.1.1, 2.6.1.5, 2.6.1.57, 2.6.1.9
   2-oxoglutarate + L-tyrosine zwitterion <-> 3-(4-hydroxyphenyl)pyruvate + L-glutamate  (intracellular)
   Genes: NT01CX_RS09070 [NT01CX_0284] or hisC [NT01CX_1063]